GFM_MEintmetabat2538_SEED_model (celawson87/reverseEcology): Reactions with no subsystem (part 2 of 2)
Organism: an organism or community that the file does not name
219 reactions and 103 genes.

99. 13-methyl-trans-tetra-dec-2-enoyl-ACP:NAD+ oxidoreductase (A-specific), EC 1.3.1.0
   H+ + NADH + 13-methyl-trans-tetra-dec-2-enoyl-ACP => 13-methyl-tetra-decanoyl-ACP + NAD  (cytosol_0)
   Genes: kb|g.236108.CDS.597

100. 13-methyl-tetra-decanoyl-ACP:malonyl-[acyl-carrier-protein] C-acyltransferase (decarboxylating), EC 2.3.1.0
   13-methyl-tetra-decanoyl-ACP + H+ + Malonyl-acyl-carrierprotein- => 15-methyl-3-oxo-hexa-decanoyl-ACP + ACP + CO2  (cytosol_0)
   Genes: unknown gene and kb|g.236108.CDS.956

101. 15-methyl-3-oxo-hexa-decanoyl-ACP:NADP+ oxidoreductase, EC 1.1.1.0
   15-methyl-3-oxo-hexa-decanoyl-ACP + H+ + NADPH <=> NADP + 15-methyl-3-hydroxy-hexa-decanoyl-ACP  (cytosol_0)
   Genes: kb|g.236108.CDS.598

102. 1-octadec-7-enoyl-sn-glycerol 3-phosphate O-acyltransferase (n-C18:1), EC 2.3.1.51
   1-octadec-11-enoyl-sn-glycerol 3-phosphate + Octadecenoyl-ACP => ACP + 1,2-dioctadec-11-enoyl-sn-glycerol 3-phosphate  (cytosol_0)
   Genes: kb|g.236108.CDS.323

103. CDP-diacylglycerol synthetase (n-C18:1), EC 2.7.7.41
   1,2-dioctadec-11-enoyl-sn-glycerol 3-phosphate + CTP <=> CDP-1,2-dioctadec-11-enoylglycerol + PPi  (cytosol_0)
   Genes: kb|g.236108.CDS.441

104. 6-methyl-trans-oct-2-enoyl-ACP:NAD+ oxidoreductase (A-specific), EC 1.3.1.0
   H+ + NADH + 6-methyl-trans-oct-2-enoyl-ACP => 6-methyl-octanoyl-ACP + NAD  (cytosol_0)
   Genes: kb|g.236108.CDS.597

105. 6-methyl-octanoyl-ACP:malonyl-[acyl-carrier-protein] C-acyltransferase (decarboxylating), EC 2.3.1.0
   H+ + 6-methyl-octanoyl-ACP + Malonyl-acyl-carrierprotein- => ACP + CO2 + 8-methyl-3-oxo-decanoyl-ACP  (cytosol_0)
   Genes: unknown gene and kb|g.236108.CDS.956

106. 8-methyl-3-oxo-decanoyl-ACP:NADP+ oxidoreductase, EC 1.1.1.0
   H+ + 8-methyl-3-oxo-decanoyl-ACP + NADPH <=> NADP + 8-methyl-3-hydroxy-decanoyl-ACP  (cytosol_0)
   Genes: kb|g.236108.CDS.598

107. myristoyl-1-acylglycerol-3-phosphate O-acyltransferase, EC 2.3.1.51
   1-tetradecanoyl-sn-glycerol 3-phosphate + Myristoyl-CoA => 1,2-ditetradecanoyl-sn-glycerol 3-phosphate + CoA  (cytosol_0)
   Genes: kb|g.236108.CDS.323

108. CDP-diacylglycerol synthetase (n-C14:0), EC 2.7.7.41
   1,2-ditetradecanoyl-sn-glycerol 3-phosphate + CTP <=> CDP-1,2-ditetradecanoylglycerol + PPi  (cytosol_0)
   Genes: kb|g.236108.CDS.441

109. L-Serine hydro-lyase (adding homocysteine), EC 4.2.1.22
   Homocysteine + L-Serine <=> H2O + Cystathionine  (cytosol_0)
   Genes: kb|g.236108.CDS.143

110. succinate dehyrdogenase
   Ubiquinone-8 + FADH2 => FAD + Ubiquinol-8  (cytosol_0)
   Genes: (kb|g.236108.CDS.283 and kb|g.236108.CDS.284) or kb|g.236108.CDS.286 or kb|g.236108.CDS.285

111. 1-tetradecanoyl-sn-glycerol 3-phosphate O-acyltransferase (n-C12:0), EC 2.3.1.51
   1-dodecanoyl-sn-glycerol 3-phosphate + Dodecanoyl-ACP => 1,2-didodecanoyl-sn-glycerol 3-phosphate + ACP  (cytosol_0)
   Genes: kb|g.236108.CDS.323

112. CDP-diacylglycerol synthetase (n-C12:0), EC 2.7.7.41
   1,2-didodecanoyl-sn-glycerol 3-phosphate + CTP <=> PPi + CDP-1,2-didodecanoylglycerol  (cytosol_0)
   Genes: kb|g.236108.CDS.441

113. Lysophospholipase L1 (2-acylglycerophosphoethanolamine, n-C18:0) (periplasm), EC 3.1.1.5
   H+ + H2O + L-2-Lysophosphatidylethanolamine => ocdca + Glycerophosphoethanolamine  (cytosol_0)
   Genes: kb|g.236108.CDS.45

114. 10-methyl-trans-dodec-2-enoyl-ACP:NAD+ oxidoreductase (A-specific), EC 1.3.1.0
   H+ + NADH + 10-methyl-trans-dodec-2-enoyl-ACP => 10-methyl-dodecanoyl-ACP + NAD  (cytosol_0)
   Genes: kb|g.236108.CDS.597

115. 10-methyl-dodecanoyl-ACP:malonyl-[acyl-carrier-protein] C-acyltransferase (decarboxylating), EC 2.3.1.0
   10-methyl-dodecanoyl-ACP + H+ + Malonyl-acyl-carrierprotein- => ACP + CO2 + 12-methyl-3-oxo-tetra-decanoyl-ACP  (cytosol_0)
   Genes: unknown gene and kb|g.236108.CDS.956

116. 12-methyl-3-oxo-tetra-decanoyl-ACP:NADP+ oxidoreductase, EC 1.1.1.0
   H+ + 12-methyl-3-oxo-tetra-decanoyl-ACP + NADPH <=> 12-methyl-3-hydroxy-tetra-decanoyl-ACP + NADP  (cytosol_0)
   Genes: kb|g.236108.CDS.598

117. 2-Acetolactate methylmutase, EC 5.4.99.3
   ALCTT <=> 2-Oxo-3-hydroxyisovalerate  (cytosol_0)
   Genes: kb|g.236108.CDS.478

118. PPTT, EC 2.5.1.33
   pendp + Isopentenyldiphosphate => all-trans-Hexaprenyl diphosphate + PPi  (cytosol_0)
   Genes: kb|g.236108.CDS.328 or kb|g.236108.CDS.194

119. trans-hexaprenyltranstransferase, EC 2.5.1.30
   all-trans-Hexaprenyl diphosphate + Isopentenyldiphosphate => all-trans-Heptaprenyl diphosphate + PPi  (cytosol_0)
   Genes: kb|g.236108.CDS.328 or kb|g.236108.CDS.194

120. rxn12008, EC 2.5.1.-
   Isopentenyldiphosphate + all-trans-Heptaprenyl diphosphate => Farnesylfarnesylgeraniol + PPi  (cytosol_0)
   Genes: kb|g.236108.CDS.328 or kb|g.236108.CDS.194

121. palmitoyl-1-acylglycerol-3-phosphate O-acyltransferase, EC 2.3.1.51
   Palmitoyl-CoA + 1-hexadecanoyl-sn-glycerol 3-phosphate => 1,2-dihexadecanoyl-sn-glycerol 3-phosphate + CoA  (cytosol_0)
   Genes: kb|g.236108.CDS.323

122. CDP-diacylglycerol synthetase (n-C16:0), EC 2.7.7.41
   1,2-dihexadecanoyl-sn-glycerol 3-phosphate + CTP <=> PPi + CDP-1,2-dihexadecanoylglycerol  (cytosol_0)
   Genes: kb|g.236108.CDS.441

123. isohexadecanoyl-lipoteichoic acid synthesis (n=24), linked, N-acetylglucosamine substituted, EC 2.7.8.-
   Isohexadecanoyllipoteichoic acid (n=24), linked, unsubstituted + 24 UDP-N-acetylglucosamine <=> 24 UDP + Isohexadecanoyllipoteichoic acid (n=24), linked, N-acetyl-D-glucosamine  (cytosol_0)
   Genes: kb|g.236108.CDS.509

124. stearoyl-lipoteichoic acid synthesis (n=24), linked, N-acetylglucosamine substituted, EC 2.7.8.-
   Stearoyllipoteichoic acid (n=24), linked, unsubstituted + 24 UDP-N-acetylglucosamine <=> 24 UDP + Stearoyllipoteichoic acid (n=24), linked, N-acetyl-D-glucosamine  (cytosol_0)
   Genes: kb|g.236108.CDS.509

125. FACOAL160(ISO), EC 6.2.1.3
   H+ + ATP + fa6 + CoA => AMP + PPi + fa6coa  (cytosol_0)
   Genes: kb|g.236108.CDS.965

126. isohexadecanoyl-1-acylglycerol-3-phosphate O-acyltransferase, EC 2.3.1.51
   1-isohexadecanoyl-sn-glycerol 3-phosphate + fa6coa => 1,2-diisohexadecanoyl-sn-glycerol 3-phosphate + CoA  (cytosol_0)
   Genes: kb|g.236108.CDS.323

127. isohexadecanoyl-phosphatidate cytidylyltransferase, EC 2.7.7.41
   1,2-diisohexadecanoyl-sn-glycerol 3-phosphate + CTP <=> CDP-1,2-diisohexadecanoylglycerol + PPi  (cytosol_0)
   Genes: kb|g.236108.CDS.441

128. 7-methyl-trans-oct-2-enoyl-ACP:NAD+ oxidoreductase (A-specific), EC 1.3.1.0
   7-methyl-trans-oct-2-enoyl-ACP + H+ + NADH => NAD + 7-methyl-octanoyl-ACP  (cytosol_0)
   Genes: kb|g.236108.CDS.597

129. 7-methyl-octanoyl-ACP:malonyl-[acyl-carrier-protein] C-acyltransferase (decarboxylating), EC 2.3.1.0
   H+ + Malonyl-acyl-carrierprotein- + 7-methyl-octanoyl-ACP => 9-methyl-3-oxo-decanoyl-ACP + ACP + CO2  (cytosol_0)
   Genes: unknown gene and kb|g.236108.CDS.956

130. 9-methyl-3-oxo-decanoyl-ACP:NADP+ oxidoreductase, EC 1.1.1.0
   9-methyl-3-oxo-decanoyl-ACP + H+ + NADPH <=> NADP + 9-methyl-3-hydroxy-decanoyl-ACP  (cytosol_0)
   Genes: kb|g.236108.CDS.598

131. 15-methyl-trans-hexa-dec-2-enoyl-ACP:NAD+ oxidoreductase (A-specific), EC 1.3.1.0
   H+ + NADH + 15-methyl-trans-hexa-dec-2-enoyl-ACP => NAD + 15-methyl-hexa-decanoyl-ACP  (cytosol_0)
   Genes: kb|g.236108.CDS.597

132. Dihydrolipoamide:NAD+ oxidoreductase, EC 1.8.1.4
   Dihydrolipoamide + NAD <=> Lipoamide + H+ + NADH  (cytosol_0)
   Genes: kb|g.236108.CDS.790

133. 4-methyl-trans-hex-2-enoyl-ACP:NAD+ oxidoreductase (A-specific), EC 1.3.1.0
   H+ + 4-methyl-trans-hex-2-enoyl-ACP + NADH => NAD + 4-methyl-hexanoyl-ACP  (cytosol_0)
   Genes: kb|g.236108.CDS.597

134. 4-methyl-hexanoyl-ACP:malonyl-[acyl-carrier-protein] C-acyltransferase (decarboxylating), EC 2.3.1.0
   H+ + Malonyl-acyl-carrierprotein- + 4-methyl-hexanoyl-ACP => ACP + CO2 + 6-methyl-3-oxo-octanoyl-ACP  (cytosol_0)
   Genes: unknown gene and kb|g.236108.CDS.956

135. 6-methyl-3-oxo-octanoyl-ACP:NADP+ oxidoreductase, EC 1.1.1.0
   H+ + 6-methyl-3-oxo-octanoyl-ACP + NADPH <=> 6-methyl-3-hydroxy-octanoyl-ACP + NADP  (cytosol_0)
   Genes: kb|g.236108.CDS.598

136. RNA transcription
   => RNA transcription  (cytosol_0)
   Genes: unknown gene and kb|g.236108.CDS.92 and kb|g.236108.CDS.795 and unknown genes and kb|g.236108.CDS.360 and kb|g.236108.CDS.477 and unknown gene and kb|g.236108.CDS.538

137. 1-hexadecanoyl-sn-glycerol 3-phosphate O-acyltransferase (n-C16:0), EC 2.3.1.51
   1-hexadecanoyl-sn-glycerol 3-phosphate + Palmitoyl-ACP => ACP + 1,2-dihexadecanoyl-sn-glycerol 3-phosphate  (cytosol_0)
   Genes: kb|g.236108.CDS.323

138. 12-methyl-trans-tridec-2-enoyl-ACP:NAD+ oxidoreductase (A-specific), EC 1.3.1.0
   H+ + NADH + 12-methyl-trans-tridec-2-enoyl-ACP => 12-methyl-tridecanoyl-ACP + NAD  (cytosol_0)
   Genes: kb|g.236108.CDS.597

139. 12-methyl-tridecanoyl-ACP:malonyl-[acyl-carrier-protein] C-acyltransferase (decarboxylating), EC 2.3.1.0
   H+ + 12-methyl-tridecanoyl-ACP + Malonyl-acyl-carrierprotein- => ACP + CO2 + 14-methyl-3-oxo-pentadecanoyl-ACP  (cytosol_0)
   Genes: unknown gene and kb|g.236108.CDS.956

140. 14-methyl-3-oxo-pentadecanoyl-ACP:NADP+ oxidoreductase, EC 1.1.1.0
   H+ + 14-methyl-3-oxo-pentadecanoyl-ACP + NADPH <=> NADP + 14-methyl-3-hydroxy-pentadecanoyl-ACP  (cytosol_0)
   Genes: kb|g.236108.CDS.598

141. FACOAL170(ISO), EC 6.2.1.3
   H+ + ATP + CoA + fa11 => AMP + fa11coa + PPi  (cytosol_0)
   Genes: kb|g.236108.CDS.965

142. isoheptadecanoyl-1-acylglycerol-3-phosphate O-acyltransferase, EC 2.3.1.51
   fa11coa + 1-isoheptadecanoyl-sn-glycerol 3-phosphate => 1,2-diisoheptadecanoyl-sn-glycerol 3-phosphate + CoA  (cytosol_0)
   Genes: kb|g.236108.CDS.323

143. isoheptadecanoyl-phosphatidate cytidylyltransferase, EC 2.7.7.41
   1,2-diisoheptadecanoyl-sn-glycerol 3-phosphate + CTP <=> CDP-1,2-diisoheptadecanoylglycerol + PPi  (cytosol_0)
   Genes: kb|g.236108.CDS.441

144. citrate hydro-lyase, EC 4.2.1.3
   Citrate <=> Isocitrate  (cytosol_0)
   Genes: unknown genes and kb|g.236108.CDS.808

145. 9-methyl-trans-dec-2-enoyl-ACP:NAD+ oxidoreductase (A-specific), EC 1.3.1.0
   H+ + NADH + 9-methyl-trans-dec-2-enoyl-ACP => 9-methyl-decanoyl-ACP + NAD  (cytosol_0)
   Genes: kb|g.236108.CDS.597

146. 9-methyl-decanoyl-ACP:malonyl-[acyl-carrier-protein] C-acyltransferase (decarboxylating), EC 2.3.1.0
   9-methyl-decanoyl-ACP + H+ + Malonyl-acyl-carrierprotein- => ACP + CO2 + 11-methyl-3-oxo-dodecanoyl-ACP  (cytosol_0)
   Genes: unknown gene and kb|g.236108.CDS.956

147. 11-methyl-3-oxo-dodecanoyl-ACP:NADP+ oxidoreductase, EC 1.1.1.0
   H+ + 11-methyl-3-oxo-dodecanoyl-ACP + NADPH <=> 11-methyl-3-hydroxy-dodecanoyl-ACP + NADP  (cytosol_0)
   Genes: kb|g.236108.CDS.598

148. beta-glucosidase (methyl-alpha-D-glucoside), EC 3.2.1.21
   H2O + alpha-Methyl-D-glucoside <=> D-Glucose + Methanol  (cytosol_0)
   Genes: kb|g.236108.CDS.642

149. beta-glucosidase, EC 3.2.1.21
   beta-Methylglucoside + H2O <=> D-Glucose + Methanol  (cytosol_0)
   Genes: kb|g.236108.CDS.642

150. 4-methyl-trans-pent-2-enoyl-ACP:NAD+ oxidoreductase (A-specific), EC 1.3.1.0
   H+ + NADH + 4-methyl-trans-pent-2-enoyl-ACP => NAD + 4-methyl-pentanoyl-ACP  (cytosol_0)
   Genes: kb|g.236108.CDS.597

151. 4-methyl-pentanoyl-ACP:malonyl-[acyl-carrier-protein] C-acyltransferase (decarboxylating), EC 2.3.1.0
   H+ + Malonyl-acyl-carrierprotein- + 4-methyl-pentanoyl-ACP => 6-methyl-3-oxo-heptanoyl-ACP + ACP + CO2  (cytosol_0)
   Genes: unknown gene and kb|g.236108.CDS.956

152. 6-methyl-3-oxo-heptanoyl-ACP:NADP+ oxidoreductase, EC 1.1.1.0
   6-methyl-3-oxo-heptanoyl-ACP + H+ + NADPH <=> NADP + 6-methyl-3-hydroxy-heptanoyl-ACP  (cytosol_0)
   Genes: kb|g.236108.CDS.598

153. FACOAL140(ISO), EC 6.2.1.3
   H+ + ATP + fa1 + CoA => AMP + PPi + fa1coa  (cytosol_0)
   Genes: kb|g.236108.CDS.965

154. isotetradecanoyl-1-acylglycerol-3-phosphate O-acyltransferase, EC 2.3.1.51
   1-isotetradecanoyl-sn-glycerol 3-phosphate + fa1coa => CoA + 1,2-diisotetradecanoyl-sn-glycerol 3-phosphate  (cytosol_0)
   Genes: kb|g.236108.CDS.323

155. isotetradecanoyl-phosphatidate cytidylyltransferase, EC 2.7.7.41
   1,2-diisotetradecanoyl-sn-glycerol 3-phosphate + CTP <=> CDP-1,2-diisotetradecanoylglycerol + PPi  (cytosol_0)
   Genes: kb|g.236108.CDS.441

156. 6-methyl-trans-hept-2-enoyl-ACP:NAD+ oxidoreductase (A-specific), EC 1.3.1.0
   H+ + 6-methyl-trans-hept-2-enoyl-ACP + NADH => NAD + 6-methyl-heptanoyl-ACP  (cytosol_0)
   Genes: kb|g.236108.CDS.597

157. 6-methyl-heptanoyl-ACP:malonyl-[acyl-carrier-protein] C-acyltransferase (decarboxylating), EC 2.3.1.0
   H+ + Malonyl-acyl-carrierprotein- + 6-methyl-heptanoyl-ACP => 8-methyl-3-oxo-nonanoyl-ACP + ACP + CO2  (cytosol_0)
   Genes: unknown gene and kb|g.236108.CDS.956

158. 8-methyl-3-oxo-nonanoyl-ACP:NADP+ oxidoreductase, EC 1.1.1.0
   8-methyl-3-oxo-nonanoyl-ACP + H+ + NADPH <=> 8-methyl-3-hydroxy-nonanoyl-ACP + NADP  (cytosol_0)
   Genes: kb|g.236108.CDS.598

159. 8-methyl-trans-dec-2-enoyl-ACP:NAD+ oxidoreductase (A-specific), EC 1.3.1.0
   8-methyl-trans-dec-2-enoyl-ACP + H+ + NADH => 8-methyl-decanoyl-ACP + NAD  (cytosol_0)
   Genes: kb|g.236108.CDS.597

160. 8-methyl-decanoyl-ACP:malonyl-[acyl-carrier-protein] C-acyltransferase (decarboxylating), EC 2.3.1.0
   8-methyl-decanoyl-ACP + H+ + Malonyl-acyl-carrierprotein- => ACP + CO2 + 10-methyl-3-oxo-dodecanoyl-ACP  (cytosol_0)
   Genes: unknown gene and kb|g.236108.CDS.956

161. 10-methyl-3-oxo-dodecanoyl-ACP:NADP+ oxidoreductase, EC 1.1.1.0
   H+ + 10-methyl-3-oxo-dodecanoyl-ACP + NADPH <=> 10-methyl-3-hydroxy-dodecanoyl-ACP + NADP  (cytosol_0)
   Genes: kb|g.236108.CDS.598

162. Acetyl-CoA:carbon-dioxide ligase (ADP-forming), EC 6.4.1.2
   Carboxybiotin-carboxyl-carrier protein + Acetyl-CoA => Holo-[carboxylase] + Malonyl-CoA  (cytosol_0)
   Genes: kb|g.236108.CDS.213 and kb|g.236108.CDS.213

163. MECDPDH
   H+ + 2-C-methyl-D-erythritol2-4-cyclodiphosphate + NADH => H2O + NAD + 1-Hydroxy-2-methyl-2-butenyl 4-diphosphate  (cytosol_0)
   Genes: kb|g.236108.CDS.536

164. guanylate kinase (GMP:dATP), EC 2.7.4.8
   GMP + dATP <=> dADP + GDP  (cytosol_0)
   Genes: kb|g.236108.CDS.931

165. FACOAL150(anteiso), EC 6.2.1.3
   H+ + ATP + fa4 + CoA => AMP + fa4coa + PPi  (cytosol_0)
   Genes: kb|g.236108.CDS.965

166. anteisopentadecanoyl-1-acylglycerol-3-phosphate O-acyltransferase, EC 2.3.1.51
   fa4coa + 1-anteisopentadecanoyl-sn-glycerol 3-phosphate => 1,2-dianteisopentadecanoyl-sn-glycerol 3-phosphate + CoA  (cytosol_0)
   Genes: kb|g.236108.CDS.323

167. anteisopentadecanoyl-phosphatidate cytidylyltransferase, EC 2.7.7.41
   1,2-dianteisopentadecanoyl-sn-glycerol 3-phosphate + CTP <=> PPi + CDP-1,2-dianteisopentadecanoylglycerol  (cytosol_0)
   Genes: kb|g.236108.CDS.441

168. palmitoyl-lipoteichoic acid synthesis (n=24), linked, N-acetylglucosamine substituted, EC 2.7.8.-
   Palmitoyllipoteichoic acid (n=24), linked, unsubstituted + 24 UDP-N-acetylglucosamine <=> 24 UDP + Palmitoyllipoteichoic acid (n=24), linked, N-acetyl-D-glucosamine  (cytosol_0)
   Genes: kb|g.236108.CDS.509

169. 1-hexadec-7-enoyl-sn-glycerol 3-phosphate O-acyltransferase (n-C16:1), EC 2.3.1.51
   Hexadecenoyl-ACP + 1-hexadec-9-enoyl-sn-glycerol 3-phosphate => ACP + 1,2-dihexadec-9-enoyl-sn-glycerol 3-phosphate  (cytosol_0)
   Genes: kb|g.236108.CDS.323

170. CDP-diacylglycerol synthetase (n-C16:1), EC 2.7.7.41
   1,2-dihexadec-9-enoyl-sn-glycerol 3-phosphate + CTP <=> PPi + CDP-1,2-dihexadec-9-enoylglycerol  (cytosol_0)
   Genes: kb|g.236108.CDS.441

171. Ferredoxin:NADP+ oxidoreductase, EC 1.18.1.2
   H+ + NADP + Reducedferredoxin <=> Oxidizedferredoxin + NADPH  (cytosol_0)
   Genes: kb|g.236108.CDS.193

172. isotetradecanoyl-lipoteichoic acid synthesis (n=24), linked, N-acetylglucosamine substituted, EC 2.7.8.-
   Isotetradecanoyllipoteichoic acid (n=24), linked, unsubstituted + 24 UDP-N-acetylglucosamine <=> 24 UDP + Isotetradecanoyllipoteichoic acid (n=24), linked, N-acetyl-D-glucosamine  (cytosol_0)
   Genes: kb|g.236108.CDS.509

173. FACOAL170(anteiso), EC 6.2.1.3
   H+ + ATP + fa12 + CoA => fa12coa + AMP + PPi  (cytosol_0)
   Genes: kb|g.236108.CDS.965

174. anteisoheptadecanoyl-1-acylglycerol-3-phosphate O-acyltransferase, EC 2.3.1.51
   1-anteisoheptadecanoyl-sn-glycerol 3-phosphate + fa12coa => 1,2-dianteisoheptadecanoyl-sn-glycerol 3-phosphate + CoA  (cytosol_0)
   Genes: kb|g.236108.CDS.323

175. anteisoheptadecanoyl-phosphatidate cytidylyltransferase, EC 2.7.7.41
   1,2-dianteisoheptadecanoyl-sn-glycerol 3-phosphate + CTP <=> CDP-1,2-dianteisoheptadecanoylglycerol + PPi  (cytosol_0)
   Genes: kb|g.236108.CDS.441

176. 5-methyl-trans-hex-2-enoyl-ACP:NAD+ oxidoreductase (A-specific), EC 1.3.1.0
   H+ + NADH + 5-methyl-trans-hex-2-enoyl-ACP => 5-methyl-hexanoyl-ACP + NAD  (cytosol_0)
   Genes: kb|g.236108.CDS.597

177. 5-methyl-hexanoyl-ACP:malonyl-[acyl-carrier-protein] C-acyltransferase (decarboxylating), EC 2.3.1.0
   H+ + 5-methyl-hexanoyl-ACP + Malonyl-acyl-carrierprotein- => ACP + CO2 + 7-methyl-3-oxo-octanoyl-ACP  (cytosol_0)
   Genes: unknown gene and kb|g.236108.CDS.956

178. 7-methyl-3-oxo-octanoyl-ACP:NADP+ oxidoreductase, EC 1.1.1.0
   H+ + 7-methyl-3-oxo-octanoyl-ACP + NADPH <=> NADP + 7-methyl-3-hydroxy-octanoyl-ACP  (cytosol_0)
   Genes: kb|g.236108.CDS.598

179. 1-octadecanoyl-sn-glycerol 3-phosphate O-acyltransferase (n-C18:0), EC 2.3.1.51
   Octadecanoyl-ACP + 1-octadecanoyl-sn-glycerol 3-phosphate => ACP + 1,2-dioctadecanoyl-sn-glycerol 3-phosphate  (cytosol_0)
   Genes: kb|g.236108.CDS.323

180. CDP-diacylglycerol synthetase (n-C18:0), EC 2.7.7.41
   1,2-dioctadecanoyl-sn-glycerol 3-phosphate + CTP <=> CDP-1,2-dioctadecanoylglycerol + PPi  (cytosol_0)
   Genes: kb|g.236108.CDS.441

181. isoheptadecanoyl-lipoteichoic acid synthesis (n=24), linked, N-acetylglucosamine substituted, EC 2.7.8.-
   Isoheptadecanoyllipoteichoic acid (n=24), linked, unsubstituted + 24 UDP-N-acetylglucosamine <=> Isoheptadecanoyllipoteichoic acid (n=24), linked, N-acetyl-D-glucosamine + 24 UDP  (cytosol_0)
   Genes: kb|g.236108.CDS.509

182. 11-methyl-trans-dodec-2-enoyl-ACP:NAD+ oxidoreductase (A-specific), EC 1.3.1.0
   H+ + NADH + 11-methyl-trans-dodec-2-enoyl-ACP => NAD + 11-methyl-dodecanoyl-ACP  (cytosol_0)
   Genes: kb|g.236108.CDS.597

183. 11-methyl-dodecanoyl-ACP:malonyl-[acyl-carrier-protein] C-acyltransferase (decarboxylating), EC 2.3.1.0
   H+ + Malonyl-acyl-carrierprotein- + 11-methyl-dodecanoyl-ACP => 13-methyl-3-oxo-tetra-decanoyl-ACP + ACP + CO2  (cytosol_0)
   Genes: unknown gene and kb|g.236108.CDS.956

184. 13-methyl-3-oxo-tetra-decanoyl-ACP:NADP+ oxidoreductase, EC 1.1.1.0
   13-methyl-3-oxo-tetra-decanoyl-ACP + H+ + NADPH <=> NADP + 13-methyl-3-hydroxy-tetra-decanoyl-ACP  (cytosol_0)
   Genes: kb|g.236108.CDS.598

185. Lysophospholipase L2 (2-acylglycerophosphotidate, n-C14:1), EC 3.1.1.5
   H2O + 2-tetradec-7-enoyl-sn-glycerol 3-phosphate => H+ + Glycerol-3-phosphate + tetradecenoate  (cytosol_0)
   Genes: kb|g.236108.CDS.45

186. Undecaprenyl-diphospho-N-acetylmuramoyl-(N-acetylglucosamine)-, EC 6.3.1.2
   ATP + NH3 + Undecaprenyl-diphospho-N-acetylmuramoyl-(N-acetylglucosamine)-L-alanyl-D-glutamyl-L-lysyl-D-alanyl-D-alanine => H+ + Phosphate + Undecaprenyl-diphospho-N-acetylmuramoyl-(N-acetylglucosamine)-L-alanyl-D-glutaminyl-L-lysyl-D-alanyl-D-alanine + ADP  (cytosol_0)
   Genes: kb|g.236108.CDS.784 or kb|g.236108.CDS.782

187. aminopeptidase
   gly-pro-L + H2O => H+ + L-Proline + Glycine  (cytosol_0)
   Genes: kb|g.236108.CDS.836 or kb|g.236108.CDS.778 or kb|g.236108.CDS.791

188. aminopeptidase, EC 3.4.13.18
   H2O + Ala-Leu => L-Leucine + L-Alanine  (cytosol_0)
   Genes: kb|g.236108.CDS.836 or kb|g.236108.CDS.778 or kb|g.236108.CDS.791

189. 8-methyl-trans-non-2-enoyl-ACP:NAD+ oxidoreductase (A-specific), EC 1.3.1.0
   8-methyl-trans-non-2-enoyl-ACP + H+ + NADH => 8-methyl-nonanoyl-ACP + NAD  (cytosol_0)
   Genes: kb|g.236108.CDS.597

190. 8-methyl-nonanoyl-ACP:malonyl-[acyl-carrier-protein] C-acyltransferase (decarboxylating), EC 2.3.1.0
   8-methyl-nonanoyl-ACP + H+ + Malonyl-acyl-carrierprotein- => ACP + 10-methyl-3-oxo-undecanoyl-ACP + CO2  (cytosol_0)
   Genes: unknown gene and kb|g.236108.CDS.956

191. 10-methyl-3-oxo-undecanoyl-ACP:NADP+ oxidoreductase, EC 1.1.1.0
   H+ + 10-methyl-3-oxo-undecanoyl-ACP + NADPH <=> NADP + 10-methyl-3-hydroxy-undecanoyl-ACP  (cytosol_0)
   Genes: kb|g.236108.CDS.598

192. 14-methyl-trans-hexa-dec-2-enoyl-ACP:NAD+ oxidoreductase (A-specific), EC 1.3.1.0
   14-methyl-trans-hexa-dec-2-enoyl-ACP + H+ + NADH => 14-methyl-hexa-decanoyl-ACP + NAD  (cytosol_0)
   Genes: kb|g.236108.CDS.597

193. 1-tetradec-7-enoyl-sn-glycerol 3-phosphate O-acyltransferase (n-C14:1), EC 2.3.1.51
   Tetradecenoyl-ACP + 1-tetradec-7-enoyl-sn-glycerol 3-phosphate => ACP + 1,2-ditetradec-7-enoyl-sn-glycerol 3-phosphate  (cytosol_0)
   Genes: kb|g.236108.CDS.323

194. CDP-diacylglycerol synthetase (n-C14:1), EC 2.7.7.41
   1,2-ditetradec-7-enoyl-sn-glycerol 3-phosphate + CTP <=> PPi + CDP-1,2-ditetradec-7-enoylglycerol  (cytosol_0)
   Genes: kb|g.236108.CDS.441

195. 2-methylpropionyl-ACP:malonyl-[acyl-carrier-protein] C-acyltransferase (decarboxylating), EC 2.3.1.0
   H+ + Malonyl-acyl-carrierprotein- + isobutyryl-ACP => ACP + CO2 + 4-methyl-3-oxo-pentanoyl-ACP  (cytosol_0)
   Genes: unknown gene and kb|g.236108.CDS.956

196. 4-methyl-3-oxo-pentanoyl-ACP:NADP+ oxidoreductase, EC 1.1.1.0
   H+ + 4-methyl-3-oxo-pentanoyl-ACP + NADPH <=> NADP + 4-methyl-3-hydroxy-pentanoyl-ACP  (cytosol_0)
   Genes: kb|g.236108.CDS.598

197. anteisopentadecanoyl-lipoteichoic acid synthesis (n=24), linked, N-acetylglucosamine substituted, EC 2.7.8.-
   Anteisopentadecanoyllipoteichoic acid (n=24), linked, unsubstituted + 24 UDP-N-acetylglucosamine <=> 24 UDP + Anteisopentadecanoyllipoteichoic acid (n=24), linked, N-acetyl-D-glucosamine  (cytosol_0)
   Genes: kb|g.236108.CDS.509

198. Glycerone phosphate phosphohydrolase (alkaline optimum), EC 3.1.3.1
   H2O + Glycerone-phosphate => H+ + Phosphate + Glycerone  (cytosol_0)
   Genes: kb|g.236108.CDS.940

199. Lysophospholipase L1 (2-acylglycerophosphotidate, n-C14:1) (periplasm), EC 3.1.1.5
   H2O + 1-tetradec-7-enoyl-sn-glycerol 3-phosphate => H+ + Glycerol-3-phosphate + tetradecenoate  (cytosol_0)
   Genes: kb|g.236108.CDS.45

200. 14-methyl-trans-pentadec-2-enoyl-ACP:NAD+ oxidoreductase (A-specific), EC 1.3.1.0
   14-methyl-trans-pentadec-2-enoyl-ACP + H+ + NADH => 14-methyl-pentadecanoyl-ACP + NAD  (cytosol_0)
   Genes: kb|g.236108.CDS.597

201. 1-tetradecanoyl-sn-glycerol 3-phosphate O-acyltransferase (n-C14:0), EC 2.3.1.51
   1-tetradecanoyl-sn-glycerol 3-phosphate + Myristoyl-ACP => 1,2-ditetradecanoyl-sn-glycerol 3-phosphate + ACP  (cytosol_0)
   Genes: kb|g.236108.CDS.323

202. 3-methylbutanoyl-ACP:malonyl-[acyl-carrier-protein] C-acyltransferase (decarboxylating), EC 2.3.1.0
   H+ + isovaleryl-ACP + Malonyl-acyl-carrierprotein- => 5-methyl-3-oxo-hexanoyl-ACP + ACP + CO2  (cytosol_0)
   Genes: unknown gene and kb|g.236108.CDS.956

203. 5-methyl-3-oxo-hexanoyl-ACP:NADP+ oxidoreductase, EC 1.1.1.0
   5-methyl-3-oxo-hexanoyl-ACP + H+ + NADPH <=> NADP + 5-methyl-3-hydroxy-hexanoyl-ACP  (cytosol_0)
   Genes: kb|g.236108.CDS.598

204. stearoyl-1-acylglycerol-3-phosphate O-acyltransferase, EC 2.3.1.51
   1-octadecanoyl-sn-glycerol 3-phosphate + strcoa => 1,2-dioctadecanoyl-sn-glycerol 3-phosphate + CoA  (cytosol_0)
   Genes: kb|g.236108.CDS.323

205. isopentadecanoyl-lipoteichoic acid synthesis (n=24), linked, N-acetylglucosamine substituted, EC 2.7.8.-
   Isopentadecanoyllipoteichoic acid (n=24), linked, unsubstituted + 24 UDP-N-acetylglucosamine <=> Isopentadecanoyllipoteichoic acid (n=24), linked, N-acetyl-D-glucosamine + 24 UDP  (cytosol_0)
   Genes: kb|g.236108.CDS.509

206. Ferrocytochrome-c:oxygen oxidoreductase, EC 1.9.3.1
   4 H+ + 4 Cytochrome c2+ + O2 <=> 2 H2O + 4 Cytochrome c3+  (cytosol_0)
   Genes: kb|g.236108.CDS.769 or kb|g.236108.CDS.764

207. O-Succinylbenzoyl-CoA 1,4-dihydroxy-2-naphthoate-lyase, EC 4.1.3.36
   Succinylbenzoyl-CoA => 1-4-Dihydroxy-2-naphthoate + CoA  (cytosol_0)
   Genes: kb|g.236108.CDS.429

208. rxn04132
   H2O + 5-Hydroxyisourate => CO2 + (R)-Allantoin  (cytosol_0)
   Genes: unknown gene

209. rxn04133
   H2O + 5-Hydroxyisourate => Allantoin + CO2  (cytosol_0)
   Genes: unknown gene

210. EX H
   H+ <=> H_b  (extracellular_0)

211. fumarate reductase, EC 1.3.99.1
   Fumarate + Menaquinol 8 <=> Succinate + Menaquinone 8  (cytosol_0)
   Genes: (kb|g.236108.CDS.283 and kb|g.236108.CDS.284) or (unknown gene and kb|g.236108.CDS.285 and unknown gene and kb|g.236108.CDS.286 and unknown genes or kb|g.236108.CDS.284

212. fumarate reductase, EC 1.3.99.1
   Fumarate + 2-Demethylmenaquinol 8 <=> Succinate + 2-Demethylmenaquinone 8  (cytosol_0)
   Genes: (kb|g.236108.CDS.283 and kb|g.236108.CDS.284) or kb|g.236108.CDS.284 or (unknown gene and kb|g.236108.CDS.285 and unknown gene and kb|g.236108.CDS.286 and unknown genes

213. NADH dehydrogenase (demethylmenaquinone-8 & 0 protons), EC 1.6.5.3
   H+ + NADH + 2-Demethylmenaquinone 8 => NAD + 2-Demethylmenaquinol 8  (cytosol_0)
   Genes: kb|g.236108.CDS.633

214. NADH dehydrogenase (menaquinone-8 & 0 protons), EC 1.6.5.3
   H+ + NADH + Menaquinone 8 => NAD + Menaquinol 8  (cytosol_0)
   Genes: kb|g.236108.CDS.633

215. dihydroorotic acid (menaquinone-8), EC 1.3.3.1
   S-Dihydroorotate + Menaquinone 8 => Orotate + Menaquinol 8  (cytosol_0)
   Genes: kb|g.236108.CDS.355

216. hydrogen peroxide reductase (thioredoxin), EC 1.11.1.-
   trdrd + H2O2 => trdox + 2 H2O  (cytosol_0)
   Genes: kb|g.236108.CDS.87

217. peptide-methionine:thioredoxin-disulfide S-oxidoreductase, EC 1.8.4.12
   trdox + H2O + Peptide-L-methionine <=> Peptide-L-methionine (R)-S-oxide + trdrd  (cytosol_0)
   Genes: kb|g.236108.CDS.652

218. (S)-2-Aceto-2-hydroxybutanoate pyruvate-lyase (carboxylating), EC 2.2.1.6
   2-Hydroxyethyl-ThPP + 2-Oxobutyrate <=> 2-Aceto-2-hydroxybutanoate + TPP  (cytosol_0)
   Genes: kb|g.236108.CDS.480 and kb|g.236108.CDS.479

219. 2-Acetolactate pyruvate-lyase (carboxylating), EC 2.2.1.6
   ALCTT + TPP <=> 2-Hydroxyethyl-ThPP + Pyruvate  (cytosol_0)
   Genes: kb|g.236108.CDS.480 and kb|g.236108.CDS.479